One subsystem of 1659.4 (emmamglass/PATHGENN), a genome-scale metabolic model of Actinomyces israelii: 3 reactions and 3 genes.
The model file names no subsystems; reactions are grouped by the subsystem or pathway that their identifiers have in BiGG, VMH, KEGG or MetaCyc, so a group may be only a fragment of its pathway.
Gene identifiers with a prefix, such as hpaz:K756_11830, appear to be sequence matches in KEGG and can belong to other species.

- Taurine + (5-L-Glutamyl)-peptide ⇌ 5-Glutamyl-taurine + Peptide in the cytosol. (5-L-Glutamyl)-Peptide:Taurine 5-Glutamyltransferase (EC 2.3.2.2), encoded by hpaz:K756_11830.
- Phosphate + Acetyl-CoA ⇌ Acetylphosphate + CoA in the cytosol. Acetyl-Coa:Phosphate Acetyltransferase (EC 2.3.1.8), encoded by air:NCTC12972_01370.
- ATP + Acetate ⇌ ADP + Acetylphosphate in the cytosol. Acetate Kinase (Ec:2.7.2.1) (EC 2.7.2.15), encoded by air:NCTC12972_01371.

Subsystem: Taurine and hypotaurine metabolism